Cardiolipin Biosynthesis CL(10:0/13:0/13:0/i-17:0) (SMP0176982, PW178674)

Organism: Homo sapiens
Category: Metabolic

Summary
Cardiolipin (CL) is an important component of the inner mitochondrial membrane where it constitutes about 20% of the total lipid composition. It is essential for the optimal function of numerous enzymes that are involved in mitochondrial energy metabolism (Wikipedia). Cardiolipin biosynthesis occurs mainly in the mitochondria, but there also exists an alternative synthesis route for CDP-diacylglycerol that takes place in the endoplasmic reticulum. This second route may supplement this pathway. All membrane-localized enzymes are coloured dark green in the image. First, dihydroxyacetone phosphate (or glycerone phosphate) from glycolysis is used by the cytosolic enzyme glycerol-3-phosphate dehydrogenase [NAD(+)] to synthesize sn-glycerol 3-phosphate. Second, the mitochondrial outer membrane enzyme glycerol-3-phosphate acyltransferase esterifies an acyl-group to the sn-1 position of sn-glycerol 3-phosphate to form 1-acyl-sn-glycerol 3-phosphate (lysophosphatidic acid or LPA). Third, the enzyme 1-acyl-sn-glycerol-3-phosphate acyltransferase converts LPA into phosphatidic acid (PA or 1,2-diacyl-sn-glycerol 3-phosphate) by esterifying an acyl-group to the sn-2 position of the glycerol backbone. PA is then transferred to the inner mitochondrial membrane to continue cardiolipin synthesis. Fourth, magnesium-dependent phosphatidate cytidylyltransferase catalyzes the conversion of PA into CDP-diacylglycerol. Fifth, CDP-diacylglycerol--glycerol-3-phosphate 3-phosphatidyltransferase synthesizes phosphatidylglycerophosphate (PGP). Sixth, phosphatidylglycerophosphatase and protein-tyrosine phosphatase dephosphorylates PGP to form phosphatidylglycerol (PG). Last, cardiolipin synthase catalyzes the synthesis of cardiolipin by transferring a phosphatidyl group from a second CDP-diacylglycerol to PG. It requires a divalent metal cation cofactor.

Proteins
Glycerol-3-phosphate dehydrogenase [NAD(+)], cytoplasmic (GPD1, P21695); 1-Acyl-sn-glycerol-3-phosphate acyltransferase epsilon (AGPAT5, Q9NUQ2); Phosphatidate cytidylyltransferase 2 (CDS2, O95674); CDP-diacylglycerol--glycerol-3-phosphate 3-phosphatidyltransferase, mitochondrial (PGS1, Q32NB8); Phosphatidylglycerophosphatase and protein-tyrosine phosphatase 1 (PTPMT1, Q8WUK0); Cardiolipin synthase (CRLS1, Q9UJA2); Glycerol-3-phosphate acyltransferase

Genes in the diagram
GPAM

Metabolites
Coenzyme A; Cytidine monophosphate; Cytidine triphosphate; Decanoyl-CoA; Dihydroxyacetone phosphate; Glycerol 3-phosphate; Hydrogen Ion; LysoPA(10:0/0:0); NAD; NADH; PA(10:0/13:0); PG(16:0/16:0); Phosphate; Pyrophosphate; Tridecanoyl-CoA; Water

Reactions among these elements
1. Dihydroxyacetone phosphate + NADH => Glycerol 3-phosphate + NAD; enzyme: Glycerol-3-phosphate dehydrogenase [NAD(+)], cytoplasmic (GPD1)
2. Decanoyl-CoA + Glycerol 3-phosphate => Coenzyme A + LysoPA(10:0/0:0); enzyme: Glycerol-3-phosphate acyltransferase (GPAM), glycerol-3-phosphate acyltransferase
3. LysoPA(10:0/0:0) + Tridecanoyl-CoA => Coenzyme A + PA(10:0/13:0); enzyme: 1-Acyl-sn-glycerol-3-phosphate acyltransferase epsilon

References
PMID 16678169, PMID 21173190, PMID 22409430, PMID 18238778, PMID 16460752, PMID 24549054, PMID 7772607, PMID 14702039, PMID 17974005